Cardiolipin Biosynthesis CL(20:4(5Z,8Z,11Z,14Z)/14:0/22:6(4Z,7Z,10Z,13Z,16Z,19Z)/22:5(7Z,10Z,13Z,16Z,19Z)) (SMP0672666)

Organism: Rattus norvegicus
Category: Metabolite Pathway / Metabolic

Summary
Cardiolipin (CL) is an important component of the inner mitochondrial membrane where it constitutes about 20% of the total lipid composition. It is essential for the optimal function of numerous enzymes that are involved in mitochondrial energy metabolism (Wikipedia). Cardiolipin biosynthesis occurs mainly in the mitochondria, but there also exists an alternative synthesis route for CDP-diacylglycerol that takes place in the endoplasmic reticulum. This second route may supplement this pathway. All membrane-localized enzymes are coloured dark green in the image. First, dihydroxyacetone phosphate (or glycerone phosphate) from glycolysis is used by the cytosolic enzyme glycerol-3-phosphate dehydrogenase [NAD(+)] to synthesize sn-glycerol 3-phosphate. Second, the mitochondrial outer membrane enzyme glycerol-3-phosphate acyltransferase esterifies an acyl-group to the sn-1 position of sn-glycerol 3-phosphate to form 1-acyl-sn-glycerol 3-phosphate (lysophosphatidic acid or LPA). Third, the enzyme 1-acyl-sn-glycerol-3-phosphate acyltransferase converts LPA into phosphatidic acid (PA or 1,2-diacyl-sn-glycerol 3-phosphate) by esterifying an acyl-group to the sn-2 position of the glycerol backbone. PA is then transferred to the inner mitochondrial membrane to continue cardiolipin synthesis. Fourth, magnesium-dependent phosphatidate cytidylyltransferase catalyzes the conversion of PA into CDP-diacylglycerol. Fifth, CDP-diacylglycerol--glycerol-3-phosphate 3-phosphatidyltransferase synthesizes phosphatidylglycerophosphate (PGP). Sixth, phosphatidylglycerophosphatase and protein-tyrosine phosphatase dephosphorylates PGP to form phosphatidylglycerol (PG). Last, cardiolipin synthase catalyzes the synthesis of cardiolipin by transferring a phosphatidyl group from a second CDP-diacylglycerol to PG. It requires a divalent metal cation cofactor.

References
PMID 15057822, PMID 22673903, PMID 15489334, PMID 15632090